Cell wall biosynthesis in Campylobacter showae CSUNSWCD
Subsystem of AGORA2 Campylobacter showae CSUNSWCD, a genome-scale metabolic model of Campylobacter showae CSUNSWCD, version 2.01. It holds 24 reactions and 18 genes.

reaction | equation | compartment | EC | gene rule | PMID
CDPEAS: R07384 | CMP + 2 H+ + Plasmenylethanolamine ⇌ 1-Alkenyl-2-acylglycerol + CDP-ethanolamine(1-) | cytosol | - | g.25852.CDS.145 | -
ETHAAL: Ethanolamine ammonia-lyase | Ethanolamine → Acetaldehyde + Ammonium | cytosol | 4.3.1.7 | g.25852.CDS.1688 | -
G1PACT: glucosamine-1-phosphate N-acetyltransferase | Acetyl-CoA + D-Glucosamine 1-phosphate → N-Acetyl-D-glucosamine 1-phosphate + CoA + H+ | cytosol | 2.3.1.157 | 1244083.3.860_5_4.peg | -
GLNSP1: glutamine synthetase (uaaAgld) | ATP + Ammonium + Undecaprenyl-diphospho-N-acetylmuramoyl-(N-acetylglucosamine)-L-alanyl-D-glutamyl-L-lysyl-D-alanyl-D-alanine → ADP + H+ + phosphate + Undecaprenyl-diphospho-N-acetylmuramoyl-(N-acetylglucosamine)-L-alanyl-D-glutaminyl-L-lysyl-D-alanyl-D-alanine | cytosol | 6.3.1.2 | g.25852.CDS.77 | -
HDG3PACT: Hexadecanoyl(palmitoyl)-glycerol-3-phosphate O-acyltransferase | Glycerol 3-phosphate + fa6coa,Iso-C16:0 CoA Isohexadecanoyl-CoA ⇌ 1-hexadecanoyl-sn-glycerol 3-phosphate + CoA | cytosol | - | g.25852.CDS.1813 and g.25852.CDS.1378 | -
PGAMT: phosphoglucosamine mutase | D-Glucosamine 1-phosphate ⇌ D-Glucosamine 6-phosphate | cytosol | 5.4.2.10 | 1244083.3.1065_3.peg or 1244083.3.1847_3.peg | -
SGAT: Stearoyl-glycerol-3-phosphate O-acyltransferase | Glycerol 3-phosphate + Stearoyl-CoA (n-C18:0CoA) → 1-octadecanoyl-sn-glycerol 3-phosphate + CoA | cytosol | - | g.25852.CDS.1813 and g.25852.CDS.1378 | -
TDG3PACT: Tetradecanoyl-CoA(myristoyl)-glycerol-3-phosphate O-acyltransferase | Glycerol 3-phosphate + Tetradecanoyl-CoA (n-C14:0CoA) ⇌ 1-tetradecanoyl-sn-glycerol 3-phosphate + CoA | cytosol | - | g.25852.CDS.1378 and g.25852.CDS.1813 | -
TDPDRE: DTDP-4-Dehydrorhamnose 3, 5-Epimerase | dTDP-4-dehydro-6-deoxy-alpha-D-glucose(2-) → dTDP-4-dehydro-6-deoxy-L-mannose(2-) | cytosol | 5.1.3.13 | - | -
UAPGR: UDP-N-acetylenolpyruvoylglucosamine reductase | H+ + NADPH + UDP-N-acetyl-3-O-(1-carboxyvinyl)-D-glucosamine → NADP+ + UDP-N-acetylmuramate | cytosol | 1.1.1.158 | g.25852.CDS.2127 | -
UAMAS: UDP-N-acetylmuramoyl-L-alanine synthetase | L-alanine + ATP + UDP-N-acetylmuramate → ADP + H+ + phosphate + UDP-N-acetylmuramoyl-L-alanine | cytosol | 6.3.2.8 | g.25852.CDS.725 | -
UAMAGS: UDP-N-acetylmuramoyl-L-alanyl-D-glutamate synthetase | ATP + D-Glutamate + UDP-N-acetylmuramoyl-L-alanine → ADP + H+ + phosphate + UDP-N-acetylmuramoyl-L-alanyl-D-glutamate | cytosol | 6.3.2.9 | g.25852.CDS.370 | -
UAAGDS: UDP-N-acetylmuramoyl-L-alanyl-D-glutamyl-meso-2,6-diaminopimelate synthetase | meso-2,6-Diaminoheptanedioate + ATP + UDP-N-acetylmuramoyl-L-alanyl-D-glutamate → ADP + H+ + phosphate + UDP-N-acetylmuramoyl-L-alanyl-D-gamma-glutamyl-meso-2,6-diaminopimelate | cytosol | 6.3.2.13 | g.25852.CDS.1662 | -
UGMDDS: UDP-N-acetylmuramoyl-L-alanyl-D-glutamyl-meso-2,6-diaminopimeloyl-D-alanyl-D-alanine synthetase | D-Alanyl-D-alanine + ATP + UDP-N-acetylmuramoyl-L-alanyl-D-gamma-glutamyl-meso-2,6-diaminopimelate → ADP + H+ + phosphate + UDP-N-acetylmuramoyl-L-alanyl-D-glutamyl-meso-2,6-diaminopimeloyl-D-alanyl-D-alanine | cytosol | 6.3.2.15 | g.25852.CDS.588 | -
PAPPT3: phospho-N-acetylmuramoyl-pentapeptide-transferase (meso-2,6-diaminopimelate) | Undecaprenyl phosphate + UDP-N-acetylmuramoyl-L-alanyl-D-glutamyl-meso-2,6-diaminopimeloyl-D-alanyl-D-alanine → Undecaprenyl-diphospho-N-acetylmuramoyl-L-alanyl-D-glutamyl-meso-2,6-diaminopimeloyl-D-alanyl-D-alanine + UMP | cytosol | 2.7.8.13 | g.25852.CDS.145 | -
UAGPT3: UDP-N-acetylglucosamine-N-acetylmuramyl-(pentapeptide)pyrophosphoryl-undecaprenol N-acetylglucosamine transferase | UDP-N-acetyl-alpha-D-glucosamine(2-) + Undecaprenyl-diphospho-N-acetylmuramoyl-L-alanyl-D-glutamyl-meso-2,6-diaminopimeloyl-D-alanyl-D-alanine → H+ + Undecaprenyl-diphospho-N-acetylmuramoyl-(N-acetylglucosamine)-L-ala-D-glu-meso-2,6-diaminopimeloyl-D-ala-D-ala + UDP | cytosol | 2.4.1.227 | g.25852.CDS.631 | -
GLNSP3: glutamine synthetase (uaagmda) | ATP + Ammonium + Undecaprenyl-diphospho-N-acetylmuramoyl-(N-acetylglucosamine)-L-ala-D-glu-meso-2,6-diaminopimeloyl-D-ala-D-ala → ADP + H+ + phosphate + Undecaprenyl-diphospho-N-acetylmuramoyl-(N-acetylglucosamine)-L-alanyl-D-glutaminyl-meso-2,6-diaminopimeloyl-D-alanyl-D-alanine | cytosol | 6.3.1.2 | g.25852.CDS.77 | -
PEPGLY: Peptidoglycan subunit synthesis | Peptidoglycan polymer (n-1 subunits) + H+ + Undecaprenyl-diphospho-N-acetylmuramoyl-(N-acetylglucosamine)-L-ala-D-glu-meso-2,6-diaminopimeloyl-D-ala-D-ala → Peptidoglycan polymer (n subunits) + CO2 + Undecaprenyl diphosphate | cytosol | - | g.25852.CDS.1364 | -
UDCPDP: undecaprenyl-diphosphatase | H2O + Undecaprenyl diphosphate → H+ + phosphate + Undecaprenyl phosphate | cytosol | 3.6.1.27 | g.25852.CDS.1331 | -
PAPPT2: phospho-N-acetylmuramoyl-pentapeptide-transferase (gamma-glutamate) | UDP-N-acetylmuramoyl-L-alanyl-gamma-D-glutamyl-L-lysyl-D-alanyl-D-alanine + Undecaprenyl phosphate → Undecaprenyl-diphospho-N-acetylmuramoyl-L-alanyl-gamma-D-glutamyl-L-lysyl-D-alanyl-D-alanine + UMP | cytosol | 2.7.8.13 | g.25852.CDS.145 | -
UAGPT2: UDP-N-acetylglucosamine-N-acetylmuramyl-(pentapeptide)pyrophosphoryl-undecaprenol N-acetylglucosamine transferase | Undecaprenyl-diphospho-N-acetylmuramoyl-L-alanyl-gamma-D-glutamyl-L-lysyl-D-alanyl-D-alanine + UDP-N-acetyl-alpha-D-glucosamine(2-) → H+ + Undecaprenyl-diphospho-N-acetylmuramoyl-(N-acetylglucosamine)-L-alanyl-gamma-D-glutamyl-L-lysyl-D-alanyl-D-alanine + UDP | cytosol | 2.4.1.227 | g.25852.CDS.631 | -
GLNSP2: glutamine synthetase (uaaGgla) | ATP + Ammonium + Undecaprenyl-diphospho-N-acetylmuramoyl-(N-acetylglucosamine)-L-alanyl-gamma-D-glutamyl-L-lysyl-D-alanyl-D-alanine → ADP + H+ + phosphate + Undecaprenyl-diphospho-N-acetylmuramoyl-(N-acetylglucosamine)-L-alanyl-D-isoglutaminyl-L-lysyl-D-alanyl-D-alanine | cytosol | 6.3.1.2 | g.25852.CDS.77 | -
UDCPDPS: Undecaprenyl diphosphate synthase | Farnesyl diphosphate + 8 Isopentenyl diphosphate → 8 Diphosphate + Undecaprenyl diphosphate | cytosol | 2.5.1.31 | g.25852.CDS.98 | -
URFGTT | 2-Octaprenyl-6-methoxy-1,4-benzoquinone + S-Adenosyl-L-methionine → 2-Octaprenyl-3-methyl-6-methoxy-1,4-benzoquinone + S-Adenosyl-L-homocysteine + H+ | cytosol | 2.1.1.- | 1244083.3.1456_13.peg | -

Genes: g.25852.CDS.145, g.25852.CDS.1688, 1244083.3.860_5_4.peg, g.25852.CDS.77, g.25852.CDS.1813, g.25852.CDS.1378, g.25852.CDS.1364, 1244083.3.1065_3.peg, 1244083.3.1847_3.peg, g.25852.CDS.1662, g.25852.CDS.631, g.25852.CDS.370, g.25852.CDS.725, g.25852.CDS.2127, g.25852.CDS.1331, g.25852.CDS.98, g.25852.CDS.588, 1244083.3.1456_13.peg